Vitamin B2 metabolism in Enterococcus faecium UAA945
Subsystem of AGORA2 Enterococcus faecium UAA945, a genome-scale metabolic model of Enterococcus faecium UAA945, version 2.01. It holds 4 reactions and 5 genes.

1. Ferroxidase, EC 1.16.3.1
   4 Fe2+ + 4 H+ + O2 => 4 Fe3+ + 2 H2O  (cytosol)
   Genes: SSQ_RS04710

2. GTP diphosphokinase, EC 2.7.6.5
   ATP + GTP => AMP + Guanosine 3-diphosphate 5-triphosphate + H+  (cytosol)
   Genes: (SSQ_RS18850 or SSQ_RS16860) or SSQ_RS16750

3. Riboflavin Kinase, EC 2.7.1.26
   ATP + Riboflavin => ADP + FMN + H+  (cytosol)
   Genes: 1157488.3.1792_17_19.peg

4. FMN Adenylyltransferase, EC 2.7.7.2
   ATP + FMN + H+ => FAD + Diphosphate  (cytosol)
   Genes: 1157488.3.1792_17_19.peg

Genes: SSQ_RS04710, 1157488.3.1792_17_19.peg, SSQ_RS18850, SSQ_RS16860, SSQ_RS16750